# Pinene, camphor and geraniol degradation - Enterobacter sp. YSU
KEGG pathway enty00907
Organism: Enterobacter sp. YSU (Prokaryotes > Bacteria > Enterobacteria > Enterobacter)
Genes are placed on KEGG's reference pathway by orthology. The organism may not use every step.
Only part of this genome's gene assignments is listed here.
Class: Metabolism > Metabolism of terpenoids and polyketides

Reactions
- 7-Methyl-3-oxo-6-octenoyl-CoA => 5-Methylhex-4-enoyl-CoA. 7-Methyl-3-oxo-6-octenoyl-CoA + CoA <=> 5-Methylhex-4-enoyl-CoA + Acetyl-CoA (R08091, EC 2.3.1.16). Catalysed by acetyl-CoA acyltransferase: fadA (H2Z33_08850), fadI (H2Z33_15510).
- (2E)-5-Methylhexa-2,4-dienoyl-CoA => 3-Hydroxy-5-methylhex-4-enoyl-CoA. (2E)-5-Methylhexa-2,4-dienoyl-CoA + H2O <=> 3-Hydroxy-5-methylhex-4-enoyl-CoA (R08093, EC 4.2.1.17). Catalysed by enoyl-CoA hydratase: H2Z33_20265; 3-hydroxyacyl-CoA dehydrogenase / enoyl-CoA hydratase / 3-hydroxybutyryl-CoA epimerase: fadJ (H2Z33_15515); 3-hydroxyacyl-CoA dehydrogenase / enoyl-CoA hydratase / 3-hydroxybutyryl-CoA epimerase / enoyl-CoA isomerase: fadB (H2Z33_08855).
- 3-Hydroxy-5-methylhex-4-enoyl-CoA => 5-Methyl-3-oxo-4-hexenoyl-CoA. 3-Hydroxy-5-methylhex-4-enoyl-CoA + NAD+ <=> 5-Methyl-3-oxo-4-hexenoyl-CoA + NADH + H+ (R08094, EC 1.1.1.35). Catalysed by 3-hydroxyacyl-CoA dehydrogenase / enoyl-CoA hydratase / 3-hydroxybutyryl-CoA epimerase: fadJ; 3-hydroxyacyl-CoA dehydrogenase / enoyl-CoA hydratase / 3-hydroxybutyryl-CoA epimerase / enoyl-CoA isomerase: fadB.
- 5-Methyl-3-oxo-4-hexenoyl-CoA => 3-Methylcrotonyl-CoA. 5-Methyl-3-oxo-4-hexenoyl-CoA + CoA <=> 3-Methylcrotonyl-CoA + Acetyl-CoA (R08095, EC 2.3.1.16). Catalysed by acetyl-CoA acyltransferase: fadA, fadI.
- cis-2-Methyl-5-isopropylhexa-2,5-dienoyl-CoA => 3-Hydroxy-2,6-dimethyl-5-methylene-heptanoyl-CoA. cis-2-Methyl-5-isopropylhexa-2,5-dienoyl-CoA + H2O <=> 3-Hydroxy-2,6-dimethyl-5-methylene-heptanoyl-CoA (R06411, EC 4.2.1.17). Catalysed by enoyl-CoA hydratase: H2Z33_20265; 3-hydroxyacyl-CoA dehydrogenase / enoyl-CoA hydratase / 3-hydroxybutyryl-CoA epimerase: fadJ; 3-hydroxyacyl-CoA dehydrogenase / enoyl-CoA hydratase / 3-hydroxybutyryl-CoA epimerase / enoyl-CoA isomerase: fadB.
- trans-2-Methyl-5-isopropylhexa-2,5-dienoyl-CoA => 3-Hydroxy-2,6-dimethyl-5-methylene-heptanoyl-CoA. trans-2-Methyl-5-isopropylhexa-2,5-dienoyl-CoA + H2O <=> 3-Hydroxy-2,6-dimethyl-5-methylene-heptanoyl-CoA (R06412, EC 4.2.1.17). Catalysed by enoyl-CoA hydratase: H2Z33_20265; 3-hydroxyacyl-CoA dehydrogenase / enoyl-CoA hydratase / 3-hydroxybutyryl-CoA epimerase: fadJ; 3-hydroxyacyl-CoA dehydrogenase / enoyl-CoA hydratase / 3-hydroxybutyryl-CoA epimerase / enoyl-CoA isomerase: fadB.
